# Cardiolipin Biosynthesis CL(20:5(5Z,8Z,11Z,14Z,17Z)/14:0/18:4(6Z,9Z,12Z,15Z)/18:0) (SMP0672922)

Organism: Rattus norvegicus
Category: Metabolite Pathway / Metabolic
Propagated by homology from SMP022943

## Summary
Cardiolipin (CL) is an important component of the inner mitochondrial membrane where it constitutes about 20% of the total lipid composition. It is essential for the optimal function of numerous enzymes that are involved in mitochondrial energy metabolism (Wikipedia). Cardiolipin biosynthesis occurs mainly in the mitochondria, but there also exists an alternative synthesis route for CDP-diacylglycerol that takes place in the endoplasmic reticulum. This second route may supplement this pathway. All membrane-localized enzymes are coloured dark green in the image. First, dihydroxyacetone phosphate (or glycerone phosphate) from glycolysis is used by the cytosolic enzyme glycerol-3-phosphate dehydrogenase [NAD(+)] to synthesize sn-glycerol 3-phosphate. Second, the mitochondrial outer membrane enzyme glycerol-3-phosphate acyltransferase esterifies an acyl-group to the sn-1 position of sn-glycerol 3-phosphate to form 1-acyl-sn-glycerol 3-phosphate (lysophosphatidic acid or LPA). Third, the enzyme 1-acyl-sn-glycerol-3-phosphate acyltransferase converts LPA into phosphatidic acid (PA or 1,2-diacyl-sn-glycerol 3-phosphate) by esterifying an acyl-group to the sn-2 position of the glycerol backbone. PA is then transferred to the inner mitochondrial membrane to continue cardiolipin synthesis. Fourth, magnesium-dependent phosphatidate cytidylyltransferase catalyzes the conversion of PA into CDP-diacylglycerol. Fifth, CDP-diacylglycerol--glycerol-3-phosphate 3-phosphatidyltransferase synthesizes phosphatidylglycerophosphate (PGP). Sixth, phosphatidylglycerophosphatase and protein-tyrosine phosphatase dephosphorylates PGP to form phosphatidylglycerol (PG). Last, cardiolipin synthase catalyzes the synthesis of cardiolipin by transferring a phosphatidyl group from a second CDP-diacylglycerol to PG. It requires a divalent metal cation cofactor.

## References
PMID 15057822, PMID 22673903, PMID 15489334, PMID 15632090